One subsystem of m.smithii (franciscozorrilla/Chalmers-iGEM2018), a genome-scale metabolic model of an organism or community that the file does not name: 10 reactions.
The model file names no subsystems; reactions are grouped by the subsystem or pathway that their identifiers have in BiGG, VMH, KEGG or MetaCyc, so a group may be only a fragment of its pathway.

1. transport acetate
   Acetate (m524) <=> Acetate (m134)  (c_msi)

2. transport Phosphate
   Phosphate (m422) <=> Phosphate (m421)  (c_msi)

3. transport H2S
   Hydrogen sulfide (m528) => Hydrogen sulfide (m327)  (c_msi)

4. transport H2
   H2 (m530) <=> H2 (m324)  (c_msi)

5. transport CO2
   CO2 (m520) <=> CO2 (m199)  (c_msi)

6. transport H2O
   H2O (m326) <=> H2O (m556)  (c_msi)

7. transport Biomass
   Biomass_msi (m531) => Biomass_msi (m532)  (c_msi)

8. transport CH4
   Methane (m190) => Methane (m522)  (c_msi)

9. transport Methanol
   Methanol (m515) => Methanol (m379)  (c_msi)

10. transport Ethanol
   Ethanol (m518) => Ethanol (m263)  (c_msi)

Subsystem: Transport Reaction